Path2Models BMID000000141620: Xylene degradation
Organism: Streptococcus equi subsp. zooepidemicus
2 reactions and 2 genes.
The model assigns no subsystems; reactions are grouped by the KEGG pathway of their KEGG reaction, so a group may be only a fragment of its pathway. Arrows are two-way because the pipeline did not curate directions.

1. acetaldehyde:NAD+ oxidoreductase (CoA-acetylating), EC 1.2.1.10
   H(+) + NADH(2-) + acetyl-CoA(4-) <-> CoA + acetaldehyde + NAD(+)  (intracellular)
   Genes: SZO_00440

2. 2-Hydroxy-5-methyl-cis,cis-muconate 2-Oxo-5-methyl-cis-muconate isomerase, EC 5.3.2.-
   2-Hydroxy-5-methyl-cis,cis-muconate <-> 5-methyl-2-oxo-3-hexene-1,6-dioate  (intracellular)
   Genes: SZO_09320